# Polyketide sugar unit biosynthesis - Novosphingobium sp. THN1
KEGG pathway not00523
Organism: Novosphingobium sp. THN1 (Prokaryotes > Bacteria > Alphaproteobacteria > Novosphingobium)
The steps and any description are KEGG's general ones. This genome's genes are matched to them by orthology.
Only part of this genome's gene assignments is listed here.
Class: Metabolism > Metabolism of terpenoids and polyketides

[Reactions]
* dTDP-glucose => dTDP-4-oxo-6-deoxy-D-glucose. dTDP-glucose <=> dTDP-4-oxo-6-deoxy-D-glucose + H2O (R06513, EC 4.2.1.46). Catalysed by dTDP-glucose 4,6-dehydratase: rfbB (C7W88_21365).
